pyruvate fermentation to butanoate in Flavonifractor plautii
Subsystem of YL31 (AGStecher/OMM12-Resource), a genome-scale metabolic model of Flavonifractor plautii. It holds 30 reactions and 14 genes.

1. ATP:butanoate 1-phosphotransferase (rxn01236_c0), EC 2.7.2.14, 2.7.2.7
   ATP + Butyrate <=> ADP + Butanoylphosphate  (cytosol)
   Genes: QQR05083_1 or QQR06603_1

2. butanoyl-CoA:phosphate butanoyltransferase (rxn00871_c0), EC 2.3.1.19
   Phosphate + Butyryl-CoA <=> CoA + Butanoylphosphate  (cytosol)
   Genes: QQR06602_1

3. (S)-3-Hydroxybutanoyl-CoA:NAD+ oxidoreductase (rxn01451_c0), EC 1.1.1.35
   NAD + (S)-3-Hydroxybutyryl-CoA <=> H+ + NADH + Acetoacetyl-CoA  (cytosol)
   Genes: QQR04802_1

4. Acetyl-CoA:acetyl-CoA C-acetyltransferase (rxn00178_c0), EC 2.3.1.16, 2.3.1.9
   2 Acetyl-CoA <=> CoA + Acetoacetyl-CoA  (cytosol)
   Genes: QQR04640_1 or QQR05084_1 or QQR07186_1 or QQR07521_1 or QQR07540_1 or QQR07581_1

5. (S)-3-Hydroxybutanoyl-CoA hydro-lyase (rxn02167_c0), EC 4.2.1.150
   (S)-3-Hydroxybutyryl-CoA <=> H2O + Crotonyl-CoA  (cytosol)
   Genes: QQR04801_1

6. (3R)-3-Hydroxybutanoyl-CoA hydro-lyase (rxn02168_c0), EC 4.2.1.150
   (R)-3-Hydroxybutanoyl-CoA <=> H2O + Crotonyl-CoA  (cytosol)
   Genes: QQR04801_1

7. rxn03874 (rxn03874_c0), EC 4.2.1.150
   H2O + H+ + Crotonyl-CoA <=> 3-Hydroxybutanoyl-CoA  (cytosol)
   Genes: QQR04801_1

8. Butyryl-CoA dehydrogenase (Etf complex) (rxn90001_c0), EC 1.3.1.109
   2 NADH + Crotonyl-CoA + 2 Oxidizedferredoxin => 2 NAD + Butyryl-CoA + 2 Reducedferredoxin  (cytosol)
   Genes: QQR04804_1 and QQR04805_1

9. butanoyl-CoA:acetyl-CoA C-butanoyltransferase (rxn00874_c0), EC 2.3.1.9, 2.3.1.16
   Acetyl-CoA + Butyryl-CoA <=> CoA + 3-Oxohexanoyl-CoA  (cytosol)
   Genes: QQR04640_1 or QQR07186_1 or QQR07521_1 or QQR07581_1

10. (S)-Hydroxyhexanoyl-CoA:NAD+ oxidoreductase (rxn03249_c0), EC 1.1.1.35
   NAD + (S)-Hydroxyhexanoyl-CoA <=> H+ + NADH + 3-Oxohexanoyl-CoA  (cytosol)
   Genes: QQR04802_1

11. pyruvate ferredoxin oxidoreductase (rxn05938_c0), EC 1.2.7.1, 1.2.7.2
   H+ + CO2 + Acetyl-CoA + 2 Reducedferredoxin <=> Pyruvate + CoA + 2 Oxidizedferredoxin  (cytosol)

12. PDH2 (rxn10951_c0), EC 1.2.7.1, 1.2.7.2
   2 H+ + Pyruvate + FMN + CoA => CO2 + Acetyl-CoA + FMNH2  (cytosol)

13. 2-oxobutanoate:ferredoxin 2-oxidoreductase (CoA-propionylating) (rxn05940_c0), EC 1.2.7.1, 1.2.7.2
   CoA + 2-Oxobutyrate + 2 Oxidizedferredoxin => H+ + CO2 + Propionyl-CoA + 2 Reducedferredoxin  (cytosol)
   Genes: QQR06599_1

14. (S)-3-Hydroxyhexadecanoyl-CoA:NAD+ oxidoreductase (rxn03239_c0), EC 1.1.1.35
   NAD + (S)-3-Hydroxyhexadecanoyl-CoA <=> H+ + NADH + 3-Oxopalmitoyl-CoA  (cytosol)
   Genes: QQR04802_1

15. (S)-3-Hydroxydodecanoyl-CoA:NAD+ oxidoreductase (rxn03242_c0), EC 1.1.1.35
   NAD + (S)-3-Hydroxydodecanoyl-CoA <=> H+ + NADH + 3-Oxododecanoyl-CoA  (cytosol)
   Genes: QQR04802_1

16. (S)-Hydroxydecanoyl-CoA:NAD+ oxidoreductase (rxn03244_c0), EC 1.1.1.35
   NAD + (S)-Hydroxydecanoyl-CoA <=> H+ + NADH + 3-Oxodecanoyl-CoA  (cytosol)
   Genes: QQR04802_1

17. (S)-Hydroxyoctanoyl-CoA:NAD+ oxidoreductase (rxn03246_c0), EC 1.1.1.35
   NAD + (S)-Hydroxyoctanoyl-CoA <=> H+ + NADH + 3-Oxooctanoyl-CoA  (cytosol)
   Genes: QQR04802_1

18. 3alpha,7alpha,24-trihydroxy-5beta-cholestanoyl-CoA:NAD+ oxidoreductase (rxn03287_c0), EC 1.1.1.35
   NAD + 3alpha,7alpha,24-Trihydroxy-5beta-cholestanoyl-CoA <=> H+ + NADH + 3alpha,7alpha-Dihydroxy-5beta-24-oxocholestanoyl-CoA  (cytosol)
   Genes: QQR04802_1

19. 3alpha,7alpha,12alpha,24-tetrahydroxy-5beta-cholestanoyl-CoA:NAD+ oxidoreductase (rxn03289_c0), EC 1.1.1.35
   NAD + 3alpha,7alpha,12alpha,24-Tetrahydroxy-5beta-cholestanoyl-CoA <=> H+ + NADH + 3alpha,7alpha,12alpha-Trihydroxy-5beta-24-oxocholestanoyl-CoA  (cytosol)
   Genes: QQR04802_1

20. 3alpha,7alpha,12alpha,24-tetrahydroxy-5beta-cholestanoyl-CoA:NAD+ oxidoreductase (rxn15495_c0), EC 1.1.1.35
   NAD + (24R,25R)-3alpha,7alpha,12alpha,24-Tetrahydroxy-5beta-cholestan-26- oyl-CoA <=> H+ + NADH + 3alpha,7alpha,12alpha-Trihydroxy-5beta-24-oxocholestanoyl-CoA  (cytosol)
   Genes: QQR04802_1

21. (3S)-3-Hydroxyacyl-CoA:NAD+ oxidoreductase (rxn03860_c0), EC 1.1.1.35
   NAD + (Hydroxymethylphenyl)succinyl-CoA <=> H+ + NADH + Benzoylsuccinyl-CoA  (cytosol)
   Genes: QQR04802_1

22. (S)-3-hydroxyacyl-CoA:NAD+ oxidoreductase (rxn04750_c0), EC 1.1.1.35
   H+ + NADH + 3-Oxoadipyl-CoA => NAD + (3S)-3-Hydroxyadipyl-CoA  (cytosol)
   Genes: QQR04802_1

23. (3S)-3-Hydroxyacyl-CoA:NAD+ oxidoreductase (rxn06037_c0), EC 1.1.1.35
   NAD + (S)-3-Hydroxyacyl-CoA <=> H+ + NADH + 3-Oxoacyl-CoA  (cytosol)
   Genes: QQR04802_1

24. (S)-3-Hydroxytetradecanoyl-CoA:NAD+ oxidoreductase (rxn06777_c0), EC 1.1.1.35
   H+ + NADH + 3-Oxotetradecanoyl-CoA => NAD + (S)-3-Hydroxytetradecanoyl-CoA  (cytosol)
   Genes: QQR04802_1

25. rxn07680 (rxn07680_c0), EC 1.1.1.35
   NAD + 3-Hydroxy-OPC8-CoA <=> H+ + NADH + 3-Oxo-OPC8-CoA  (cytosol)
   Genes: QQR04802_1

26. rxn07684 (rxn07684_c0), EC 1.1.1.35
   NAD + 3-Hydroxy-OPC6-CoA <=> H+ + NADH + 3-Oxo-OPC6-CoA  (cytosol)
   Genes: QQR04802_1

27. rxn07688 (rxn07688_c0), EC 1.1.1.35
   NAD + 3-Hydroxy-OPC4-CoA <=> H+ + NADH + 3-Oxo-OPC4-CoA  (cytosol)
   Genes: QQR04802_1

28. 3-hydroxy-5-methylhex-4-enoyl-CoA:NAD+ oxidoreductase (rxn07883_c0), EC 1.1.1.35
   NAD + 3-Hydroxy-5-methylhex-4-enoyl-CoA <=> H+ + NADH + 5-Methyl-3-oxo-4-hexenoyl-CoA  (cytosol)
   Genes: QQR04802_1

29. 3-hydroxyacyl-CoA dehydrogenase (3-oxooctadecanoyl-CoA) (rxn08700_c0), EC 1.1.1.35
   NAD + (S)-3-Hydroxyoctadecanoyl-CoA => H+ + NADH + 3-Oxostearoyl-CoA  (cytosol)
   Genes: QQR04802_1

30. 3-Hydroxy-2-methylpropanoate:NAD+ oxidoreductase (rxn15510_c0), EC 1.1.1.35
   NAD + (2R)-3-hydroxy-2-methylpropanoate <=> H+ + NADH + (2S)-2-methyl-3-oxopropanoate  (cytosol)
   Genes: QQR04802_1

Genes: QQR04640_1, QQR05084_1, QQR07186_1, QQR07521_1, QQR07540_1, QQR07581_1, QQR06602_1, QQR05083_1, QQR06603_1, QQR04802_1, QQR04801_1, QQR06599_1, QQR04804_1, QQR04805_1